One subsystem of P3_F8 (Mvgnu/glyclact), a genome-scale metabolic model of an organism or community that the file does not name: 22 reactions and 27 genes.
The model file names no subsystems; reactions are grouped by the subsystem or pathway that their identifiers have in BiGG, VMH, KEGG or MetaCyc, so a group may be only a fragment of its pathway.

1. Acireductone dioxygenase, EC 1.13.11.54
   1,2-Dihydroxy-5-(methylthio)pent-1-en-3-one + O2 → 4-Methylthio-2-oxobutanoate + Formate + H+  (cytosol)
   Rhea 24504, 24505; KEGG R07364; MetaNetX MNXR95227

2. Methionine transaminase, EC 2.6.1.5, 2.6.1.57
   4-Methylthio-2-oxobutanoate + L-Glutamate ⇌ 2-Oxoglutarate + H+ + L-Methionine  (cytosol)
   Genes: PALJNNCD_00899
   Rhea 25796, 25797; KEGG R07396; MetaNetX MNXR95923

3. Methionine adenosyltransferase, EC 2.5.1.6
   ATP + H2O + L-Methionine → S-Adenosyl-L-methionine + Phosphate + Diphosphate  (cytosol)
   Genes: PALJNNCD_01091
   Rhea 21080, 21081; KEGG R00177; MetaNetX MNXR101407

4. Cytosine 5 methyltransferase, EC 2.1.1.37
   S-Adenosyl-L-methionine + Cytosine ⇌ 5-Methylcytosine + S-Adenosyl-L-homocysteine + H+  (cytosol)
   MetaNetX MNXR97062

5. S-adenosylhomocysteine nucleosidase, EC 3.2.2.9
   S-Adenosyl-L-homocysteine + H2O → Adenine + S-Ribosyl-L-homocysteine  (cytosol)
   Genes: PALJNNCD_02203
   Rhea 17805, 17806; KEGG R00194; MetaNetX MNXR95625

6. S-ribosylhomocysteine cleavage enzyme, EC 4.4.1.21
   S-Ribosyl-L-homocysteine → 4,5-dihydroxy-2,3-pentanedione + L-Homocysteine  (cytosol)
   Genes: PALJNNCD_04285
   Rhea 17753, 17754; KEGG R01291; MetaNetX MNXR104026

7. Autoinducer-2 kinase
   ATP + 4,5-dihydroxy-2,3-pentanedione → ADP + (4S)-4-hydroxy-5-phosphonooxypentane-2,3-dione + H+  (cytosol)
   Genes: PALJNNCD_04272

8. Phospho-AI-2 isomerase
   (4S)-4-hydroxy-5-phosphonooxypentane-2,3-dione → 3-hydroxy-5-phosphonooxypentane-2,4-dione  (cytosol)
   Genes: PALJNNCD_04279

9. 3-hydroxy-2,4-pentadione 5-phosphate thiolase
   CoA + 3-hydroxy-5-phosphonooxypentane-2,4-dione → Acetyl-CoA + Dihydroxyacetone phosphate  (cytosol)
   Genes: PALJNNCD_04278

10. Homoserine O trans acetylase, EC 2.3.1.31
   Acetyl-CoA + L-Homoserine → O Acetyl L homoserine + CoA  (cytosol)
   Genes: PALJNNCD_02499
   Rhea 13701, 13702; KEGG R01776; MetaNetX MNXR100736

11. O acetylhomoserine  thiol  lyase, EC 2.5.1.49
   O Acetyl L homoserine + Methanethiol → Acetate + H+ + L-Methionine  (cytosol)
   Rhea 10048, 10049; KEGG R00651; MetaNetX MNXR95634

12. Methionine g lyase, EC 4.4.1.11
   H2O + L-Methionine → 2-Oxobutanoate + Methanethiol + Ammonium  (cytosol)
   Genes: PALJNNCD_02463
   Rhea 23800, 23801; KEGG R00654; MetaNetX MNXR101474

13. 4,5-dihydroxy-2,3-pentanedione cyclization (spontaneous)
   4,5-dihydroxy-2,3-pentanedione → (2R,4S)-2-methyl-2,4-dihydroxydihydrofuran-3-one  (cytosol)
   Genes: none (spontaneous)
   Rhea 35155, 35156; MetaNetX MNXR97442

14. (2R,4S)-2-methyl-2,3,3,4-tetrahydroxytetrahydrofuran synthesis (spontaneous)
   H2O + (2R,4S)-2-methyl-2,4-dihydroxydihydrofuran-3-one → (2R,4S)-2-methyl-2,3,3,4-tetrahydroxytetrahydrofuran  (cytosol)
   Genes: none (spontaneous)
   Rhea 35159, 35160; MetaNetX MNXR101756

15. Homocysteine S-methyltransferase, EC 2.1.1.10
   S-Adenosyl-L-methionine + L-Homocysteine → S-Adenosyl-L-homocysteine + H+ + L-Methionine  (cytosol)
   Genes: PALJNNCD_02274
   Rhea 21820, 21821; KEGG R00650; MetaNetX MNXR100577

16. Homocysteine Methyltransferase, EC 2.1.1.10
   L-Homocysteine + S-Methyl-L-methionine → H+ + 2 L-Methionine  (cytosol)
   Rhea 26337, 26338; KEGG R11063; MetaNetX MNXR100578

17. Methionine synthase, EC 2.1.1.13
   5-Methyltetrahydrofolate + L-Homocysteine → H+ + L-Methionine + 5,6,7,8-Tetrahydrofolate  (cytosol)
   Genes: PALJNNCD_00861 or PALJNNCD_02783 or PALJNNCD_03994
   Rhea 11172, 11173; KEGG R00946; MetaNetX MNXR101481

18. Homoserine O-succinyltransferase, EC 2.3.1.46
   L-Homoserine + Succinyl-CoA → CoA + O-Succinyl-L-homoserine  (cytosol)
   Genes: PALJNNCD_00856
   Rhea 22008, 22009; KEGG R01777; MetaNetX MNXR100741

19. O-succinylhomoserine lyase (L-cysteine), EC 2.5.1.48
   L-Cysteine + O-Succinyl-L-homoserine → L-Cystathionine + H+ + Succinate  (cytosol)
   Genes: PALJNNCD_03636
   Rhea 20397, 20398; KEGG R03260; MetaNetX MNXR104380

20. Cystathionine b-lyase, EC 4.4.1.8
   L-Cystathionine + H2O → L-Homocysteine + Ammonium + Pyruvate  (cytosol)
   Genes: PALJNNCD_00991 or PALJNNCD_02593 or PALJNNCD_02685 or PALJNNCD_03945
   Rhea 13965, 13966; KEGG R01286; MetaNetX MNXR96469

21. L-methionine-S-oxide reductase, EC 1.8.4.13, 1.8.4.14
   L-Methionine Sulfoxide + Reduced thioredoxin → H2O + L-Methionine + Oxidized thioredoxin  (cytosol)
   Genes: PALJNNCD_00623 or PALJNNCD_00849 or PALJNNCD_01443 or PALJNNCD_02529 or PALJNNCD_04447 or (PALJNNCD_00623 and PALJNNCD_02529) or (PALJNNCD_00849 and PALJNNCD_01837) or (PALJNNCD_01837 and PALJNNCD_04447)
   KEGG R02025; MetaNetX MNXR101484

22. L-methionine-R-sulfoxide reductase, EC 1.8.4.14
   L-methionine-R-sulfoxide + Reduced thioredoxin → H2O + L-Methionine + Oxidized thioredoxin  (cytosol)
   Genes: PALJNNCD_00623 or PALJNNCD_00849 or PALJNNCD_01443 or PALJNNCD_02529 or PALJNNCD_04447 or (PALJNNCD_00623 and PALJNNCD_02529) or (PALJNNCD_00849 and PALJNNCD_01944) or (PALJNNCD_00849 and PALJNNCD_02621) or (PALJNNCD_01944 and PALJNNCD_04447) or (PALJNNCD_02621 and PALJNNCD_04447)
   KEGG R07608; MetaNetX MNXR138594

Subsystem: Methionine Metabolism